# Cardiolipin Biosynthesis CL(i-16:0/17:0/20:0/25:0) (PW323625)

Organism: Mus musculus
Category: Metabolic
Propagated by homology from PW239620

## Summary
Cardiolipin (CL) is an important component of the inner mitochondrial membrane where it constitutes about 20% of the total lipid composition. It is essential for the optimal function of numerous enzymes that are involved in mitochondrial energy metabolism (Wikipedia). Cardiolipin biosynthesis occurs mainly in the mitochondria, but there also exists an alternative synthesis route for CDP-diacylglycerol that takes place in the endoplasmic reticulum. This second route may supplement this pathway. All membrane-localized enzymes are coloured dark green in the image. First, dihydroxyacetone phosphate (or glycerone phosphate) from glycolysis is used by the cytosolic enzyme glycerol-3-phosphate dehydrogenase [NAD(+)] to synthesize sn-glycerol 3-phosphate. Second, the mitochondrial outer membrane enzyme glycerol-3-phosphate acyltransferase esterifies an acyl-group to the sn-1 position of sn-glycerol 3-phosphate to form 1-acyl-sn-glycerol 3-phosphate (lysophosphatidic acid or LPA). Third, the enzyme 1-acyl-sn-glycerol-3-phosphate acyltransferase converts LPA into phosphatidic acid (PA or 1,2-diacyl-sn-glycerol 3-phosphate) by esterifying an acyl-group to the sn-2 position of the glycerol backbone. PA is then transferred to the inner mitochondrial membrane to continue cardiolipin synthesis. Fourth, magnesium-dependent phosphatidate cytidylyltransferase catalyzes the conversion of PA into CDP-diacylglycerol. Fifth, CDP-diacylglycerol--glycerol-3-phosphate 3-phosphatidyltransferase synthesizes phosphatidylglycerophosphate (PGP). Sixth, phosphatidylglycerophosphatase and protein-tyrosine phosphatase dephosphorylates PGP to form phosphatidylglycerol (PG). Last, cardiolipin synthase catalyzes the synthesis of cardiolipin by transferring a phosphatidyl group from a second CDP-diacylglycerol to PG. It requires a divalent metal cation cofactor.

## Reactions among these elements
1. Dihydroxyacetone phosphate + NADH => Glycerol 3-phosphate + NAD; catalysed by Glycerol-3-phosphate dehydrogenase [NAD(+)], cytoplasmic (Gpd1)

## Proteins
Glycerol-3-phosphate dehydrogenase [NAD(+)], cytoplasmic (Gpd1, P13707); Glycerol-3-phosphate dehydrogenase [NAD(+)], cytoplasmic (Gpd1, Q5DTS5); 1-Acyl-sn-glycerol-3-phosphate acyltransferase epsilon (Agpat5, Q9D1E8); 1-acyl-sn-glycerol-3-phosphate acyltransferase epsilon (Agpat5, Q8CGN6); Phosphatidate cytidylyltransferase 2 (Cds2, Q99L43); Phosphatidate cytidylyltransferase 2 (Cds2, Q6NSU1); CDP-diacylglycerol--glycerol-3-phosphate 3-phosphatidyltransferase, mitochondrial (Pgs1, Q8BHF7); CDP-diacylglycerol--glycerol-3-phosphate 3-phosphatidyltransferase, mitochondrial (Pgs1, Q8R4R7); Phosphatidylglycerophosphatase and protein-tyrosine phosphatase 1 (Ptpmt1, Q66GT5); Phosphatidylglycerophosphatase and protein-tyrosine phosphatase 1 (Ptpmt1, Q9D622); Glycerol-3-phosphate acyltransferase; Cardiolipin synthase

## Genes in the diagram
Gpam, Crls1

## Metabolites
CDP-DG(20:0/25:0); Coenzyme A; Cytidine monophosphate; Cytidine triphosphate; Dihydroxyacetone phosphate; Glycerol 3-phosphate; Heptadecanoyl-CoA; Hydrogen Ion; Isohexadecanoyl-CoA; NAD; NADH; PG(16:0/16:0); Phosphate; Pyrophosphate; Water